# Sulfur metabolism - Methanobacterium sp. MB1
KEGG pathway meth00920
Organism: Methanobacterium sp. MB1 (Prokaryotes > Archaea > Methanobacteriota > Methanobacterium)
Projected from a reference pathway through KEGG orthologs, so not all of it need apply to this organism.
Class: Metabolism > Energy metabolism

Cysteine biosynthesis, serine => cysteine (module M00021, complete in this genome):
Step 1: L-Serine => O-Acetyl-L-serine. L-Serine + Acetyl-CoA <=> O-Acetyl-L-serine + CoA (R00586, EC 2.3.1.30). Catalysed by serine O-acetyltransferase: cysE (MBMB1_1165).
Step 2: O-Acetyl-L-serine + Hydrogen sulfide => L-Cysteine. O-Acetyl-L-serine + Hydrogen sulfide <=> L-Cysteine + Acetate (R00897, EC 2.5.1.47). Catalysed by cysteine synthase: cysK1 (MBMB1_1164).

Further reactions:
3'-Phosphoadenylyl sulfate => Sulfite. Thioredoxin + 3'-Phosphoadenylyl sulfate <=> Thioredoxin disulfide + Sulfite + Adenosine 3',5'-bisphosphate (R02021, EC 1.8.4.8). Catalysed by phosphoadenosine phosphosulfate reductase: MBMB1_1864.
L-Homoserine => O-Succinyl-L-homoserine. Succinyl-CoA + L-Homoserine <=> CoA + O-Succinyl-L-homoserine (R01777, EC 2.3.1.46). Catalysed by homoserine O-acetyltransferase/O-succinyltransferase: metX (MBMB1_1145), MBMB1_1980.

Modules complete in this genome:
Cysteine biosynthesis, serine => cysteine (M00021)
